One subsystem of AGORA2 Helicobacter pylori Hp H 11, a genome-scale metabolic model of Helicobacter pylori Hp H 11, version 2.01: 13 reactions and 8 genes.
Reactions are grouped by the subsystem they have in other AGORA2 strains.

1. Gamma-Coniceine reductase
   gamma-Coniceine + Nicotinamide adenine dinucleotide phosphate - reduced <-> Coniine + Nicotinamide adenine dinucleotide phosphate  (cytoplasm)
   Genes: WP_001169342.1

2. hydroxycinnamoyl-CoA:anthocyanidin 3,5-diglucoside 5-O-glucoside-6-O-hydroxycinnamoyltransferase
   Caffeoyl-CoA + Pelargonidin 3,5-di-beta-D-glucoside <-> Coenzyme A + proton + Pelargonidin 3-glucoside 5-caffeoylglucoside  (cytoplasm)
   Genes: AYS41_RS04235

3. hydroxycinnamoyl-CoA:anthocyanidin 3,5-diglucoside 5-O-glucoside-6-O-hydroxycinnamoyltransferase
   Caffeoyl-CoA + Delphinidin 3,5-diglucoside <-> Coenzyme A + Delphinidin 3-glucoside 5-caffoyl-glucoside + proton  (cytoplasm)
   Genes: AYS41_RS04235

4. hydroxycinnamoyl-CoA:anthocyanidin 3,5-diglucoside 5-O-glucoside-6-O-hydroxycinnamoyltransferase
   4-coumaroyl-CoA(4-) + Pelargonidin 3,5-di-beta-D-glucoside <-> Pelargonidin 3-O-beta-D-glucoside 5-O-(6-coumaroyl-beta-D-glucoside) + Coenzyme A  (cytoplasm)
   Genes: AYS41_RS04235

5. hydroxycinnamoyl-CoA:anthocyanidin 3,5-diglucoside 5-O-glucoside-6-O-hydroxycinnamoyltransferase
   4-coumaroyl-CoA(4-) + Delphinidin 3,5-diglucoside <-> Delphinidin 3-O-beta-D-glucoside 5-O-(6-coumaroyl-beta-D-glucoside) + Coenzyme A  (cytoplasm)
   Genes: AYS41_RS04235

6. hydroxycinnamoyl-CoA:anthocyanidin 3,5-diglucoside 5-O-glucoside-6-O-hydroxycinnamoyltransferase
   Caffeoyl-CoA + Cyanin <-> Cyanidin 3-glucoside 5-caffeoylglucoside + Coenzyme A + proton  (cytoplasm)
   Genes: AYS41_RS04235

7. hydroxycinnamoyl-CoA:anthocyanidin 3,5-diglucoside 5-O-glucoside-6-O-hydroxycinnamoyltransferase
   4-coumaroyl-CoA(4-) + Cyanin <-> Cyanidin 3-O-beta-D-glucoside 5-O-(6-coumaroyl-beta-D-glucoside) + Coenzyme A  (cytoplasm)
   Genes: AYS41_RS04235

8. Malonyl-CoA:anthranilate N-malonyltransferase
   anthranilate + Malonyl-CoA <-> Coenzyme A + N-Malonylanthranilate  (cytoplasm)
   Genes: AYS41_RS03955

9. S-adenosyl-L-methionine:16-methoxy-2,3-dihydro-3-hydroxytabersonine N-methyltransferase
   16-Methoxy-2,3-dihydro-3-hydroxytabersonine + S-Adenosyl-L-methionine <-> S-Adenosyl-L-homocysteine + Deacetoxyvindoline + proton  (cytoplasm)
   Genes: AYS41_RS06060 or WP_000062703.1

10. S-Adenosyl-L-methionine:5,7,4-trihydroxyflavone 4-O-methyltransferase
   S-Adenosyl-L-methionine + Apigenin <-> Acacetin + S-Adenosyl-L-homocysteine + proton  (cytoplasm)
   Genes: AYS41_RS03160

11. (R)-mandelate:NAD+ 2-oxidoreductase
   Nicotinamide adenine dinucleotide + (R)-Mandelate <-> Benzoylformate + proton + Nicotinamide adenine dinucleotide - reduced  (cytoplasm)
   Genes: WP_000860952.1 or AYS41_RS06830

12. (R)-(+)-Citronellal:NAD+ Oxidoreductase
   Water + Nicotinamide adenine dinucleotide + (R)-(+)-Citronellal <-> Citronellate + 2 proton + Nicotinamide adenine dinucleotide - reduced  (cytoplasm)
   Genes: AYS41_RS06830 or WP_000860952.1

13. (S)-(-)-Citronellal:NAD+ Oxidoreductase
   Water + Nicotinamide adenine dinucleotide + (S)-3,7-Dimethyloct-6-enal <-> Citronellate + 2 proton + Nicotinamide adenine dinucleotide - reduced  (cytoplasm)
   Genes: WP_000860952.1 or AYS41_RS06830

Subsystem: Flavonoid, isoflavonoid, and polyphenol metabolism